Organism: Homo sapiens
Category: Metabolic

Summary
A triglyceride (TG, triacylglycerol, TAG, or triacylglyceride) is an ester derived from glycerol and three fatty acids. Triglycerides are the main constituents of body fat in humans and other animals, as well as vegetable fat. They are also present in the blood to enable the bidirectional transference of adipose fat and blood glucose from the liver, and are a major component of human skin oils. (Wikipedia) De novo biosynthesis of triglycerides is also known as the phosphatidic acid pathway, and it is mainly associated with the liver and adipose tissue. All membrane-localized enzymes are coloured dark green in the image. First, dihydroxyacetone phosphate (or glycerone phosphate) from glycolysis is used by the cytosolic enzyme glycerol-3-phosphate dehydrogenase [NAD(+)] to synthesize sn-glycerol 3-phosphate. Second, the mitochondrial outer membrane enzyme glycerol-3-phosphate acyltransferase esterifies an acyl-group to the sn-1 position of sn-glycerol 3-phosphate to form 1-acyl-sn-glycerol 3-phosphate (lysophosphatidic acid or LPA). The next three steps are localized to the endoplasmic reticulum membrane. The enzyme 1-acyl-sn-glycerol-3-phosphate acyltransferase converts LPA into phosphatidic acid (1,2-diacyl-sn-glycerol 3-phosphate) by esterifying an acyl-group to the sn-2 position of the glycerol backbone. Next, magnesium-dependent phosphatidate phosphatase catalyzes the conversion of phosphatidic acid into diacylglycerol. Last, the enzyme diacylglycerol O-acyltransferase synthesizes triacylglycerol from diacylglycerol and a fatty acyl-CoA.

Reactions
1. NADH + Dihydroxyacetone phosphate + Hydrogen Ion => NAD + Glycerol 3-phosphate; enzyme: Glycerol-3-phosphate dehydrogenase [NAD(+)], cytoplasmic (GPD1)
2. Myristoleoyl-CoA + Glycerol 3-phosphate => Coenzyme A + LPA(14:1(9Z)/0:0); enzyme: Glycerol-3-phosphate acyltransferase 1, mitochondrial (GPAM)
3. LPA(14:1(9Z)/0:0) + Palmitoleyl-CoA => Coenzyme A + PA(14:1(9Z)/16:1(9Z)); enzyme: 1-acyl-sn-glycerol-3-phosphate acyltransferase alpha (AGPAT1)
4. PA(14:1(9Z)/16:1(9Z)) + Water => Phosphate + DG(14:1(9Z)/16:1(9Z)/0:0); enzyme: Phosphatidate phosphatase LPIN1 (LPIN1)
5. Eicosatetraenoyl-CoA + DG(14:1(9Z)/16:1(9Z)/0:0) => Coenzyme A + TG(14:1(9Z)/16:1(9Z)/20:4(8Z,11Z,14Z,17Z)); enzyme: Diacylglycerol O-acyltransferase 1 (DGAT1)

Linked pathways
Glycolysis via Dihydroxyacetone phosphate

Proteins
Glycerol-3-phosphate acyltransferase 1, mitochondrial (GPAM, Q9HCL2); Glycerol-3-phosphate dehydrogenase [NAD(+)], cytoplasmic (GPD1, P21695); 1-acyl-sn-glycerol-3-phosphate acyltransferase alpha (AGPAT1, Q99943); Diacylglycerol O-acyltransferase 1 (DGAT1, O75907); Phosphatidate phosphatase LPIN1 (LPIN1, Q14693)

Metabolites
Coenzyme A; DG(14:1(9Z)/16:1(9Z)/0:0); Dihydroxyacetone phosphate; Eicosatetraenoyl-CoA; Glycerol 3-phosphate; Hydrogen Ion; LPA(14:1(9Z)/0:0); Myristoleoyl-CoA; NAD; NADH; PA(14:1(9Z)/16:1(9Z)); Palmitoleyl-CoA; Phosphate; TG(14:1(9Z)/16:1(9Z)/20:4(8Z,11Z,14Z,17Z)); Water

References
PMID 18238778, PMID 21873652, PMID 16214399, PMID 8944226, PMID 24549054, PMID 7772607, PMID 14702039, PMID 17974005

Pathway: De Novo Triacylglycerol Biosynthesis TG(14:1(9Z)/16:1(9Z)/20:4(8Z,11Z,14Z,17Z)) (SMP0020815, PW021690)